One subsystem of AGORA2 Proteus mirabilis HI4320, a genome-scale metabolic model of Proteus mirabilis HI4320, version 2.01: 35 reactions and 40 genes.
Reactions are grouped by the subsystem they have in other AGORA2 strains.

1. 6-phospho-beta-glucosidase, EC 3.2.1.86
   H2O + Salicin 6-phosphate → 2-(Hydroxymethyl)phenol + D-Glucose 6-phosphate  (cytoplasm)
   Genes: PMI_RS14595 [WP_012368563.1]

2. alpha-D-Glucose 6-phosphate ketol-isomerase, EC 5.3.1.9
   D-Glucose 6-phosphate ⇌ beta-D-glucose 6-phosphate  (cytoplasm)
   Genes: pgi [PMI_RS13575] or pgi [WP_004250104.1]

3. beta-D-Glucose 6-phosphate ketol-isomerase, EC 5.3.1.9
   beta-D-glucose 6-phosphate ⇌ D-Fructose 6-phosphate  (cytoplasm)
   Genes: pgi [WP_004250104.1] or pgi [PMI_RS13575]

4. Phosphofructokinase, EC 2.7.1.11
   ATP + D-Fructose 6-phosphate → ADP + D-Fructose 1,6-bisphosphate + H+  (cytoplasm)
   Genes: 529507.6.3130_22.peg

5. Fructose-Bisphosphate Aldolase, EC 4.1.2.13
   D-Fructose 1,6-bisphosphate ⇌ Dihydroxyacetone phosphate + Glyceraldehyde 3-phosphate  (cytoplasm)
   Genes: 529507.6.1542_4.peg or 529507.6.2093_5.peg or 529507.6.234_5.peg

6. Triose-Phosphate Isomerase, EC 5.3.1.1
   Dihydroxyacetone phosphate ⇌ Glyceraldehyde 3-phosphate  (cytoplasm)
   Genes: 529507.6.3132_45.peg

7. Glyceraldehyde-3-Phosphate Dehydrogenase, EC 1.2.1.12, 1.2.1.59
   Glyceraldehyde 3-phosphate + NAD+ + phosphate ⇌ 3-Phospho-D-glyceroyl phosphate + H+ + NADH  (cytoplasm)
   Genes: 529507.6.1452_11.peg

8. Acylphosphatase, EC 3.6.1.7
   3-Phospho-D-glyceroyl phosphate + H2O → 3-Phospho-D-glycerate + H+ + phosphate  (cytoplasm)
   Genes: PMI_RS03895

9. Phosphoglycerate Kinase, EC 2.7.2.3
   3-Phospho-D-glycerate + ATP ⇌ 3-Phospho-D-glyceroyl phosphate + ADP  (cytoplasm)
   Genes: 529507.6.233_30.peg

10. Phosphoglycerate Mutase, EC 5.4.2.1, 5.4.2.11, 5.4.2.12
   D-Glycerate 2-phosphate ⇌ 3-Phospho-D-glycerate  (cytoplasm)
   Genes: 529507.6.3637_33.peg or 529507.6.573_33.peg

11. Fructose-Bisphosphatase, EC 3.1.3.11
   D-Fructose 1,6-bisphosphate + H2O → D-Fructose 6-phosphate + phosphate  (cytoplasm)
   Genes: 529507.6.1472_10.peg or 529507.6.3324_8.peg

12. Glucose-6-Phosphate Isomerase, EC 5.3.1.9
   D-Glucose 6-phosphate ⇌ D-Fructose 6-phosphate  (cytoplasm)
   Genes: 529507.6.2683_27.peg

13. phosphoglucomutase, EC 5.4.2.2
   beta D-Glucose 1-phosphate ⇌ beta-D-glucose 6-phosphate  (cytoplasm)
   Genes: pgmB [WP_004252426.1] or pgmB [PMI_RS01395] or pgmB [PMI_RS01395] or pgmB [WP_004252426.1]

14. Phosphoglucomutase, EC 5.4.2.2, 5.4.2.5, 5.4.2.8
   D-Glucose 1-phosphate ⇌ D-Glucose 6-phosphate  (cytoplasm)
   Genes: pgm [PMI_RS02700] or pgmB [WP_004252426.1] or pgmB [PMI_RS01395]

15. Salicin 6 phosphate glucohydrolase, EC 3.2.1.86
   H2O + Salicin 6-phosphate → 2-(Hydroxymethyl)phenol + beta-D-glucose 6-phosphate  (cytoplasm)
   Genes: PMI_RS14595 [WP_012368563.1] or PMI_RS14595 [WP_012368563.1]

16. Arbutin 6-phosphate glucohydrolase, EC 3.2.1.86
   Arbutin 6-phosphate + H2O → D-Glucose 6-phosphate + Hydroquinone  (cytoplasm)
   Genes: PMI_RS14595 [WP_012368563.1]

17. Arbutin 6-phosphate glucohydrolase, EC 3.2.1.86
   Arbutin 6-phosphate + H2O → beta-D-glucose 6-phosphate + Hydroquinone  (cytoplasm)
   Genes: PMI_RS14595 [WP_012368563.1] or PMI_RS14595 [WP_012368563.1]

18. alpha-D-Hexose 1-phosphate 1,6-phosphomutase
   alpha-D-Hexose 1-phosphate ⇌ alpha-D-Hexose 6-phosphate  (cytoplasm)
   Genes: pgmB [PMI_RS01395] or pgmB [WP_004252426.1]

19. alcohol dehydrogenase (ethanol), EC 1.1.1.1, 1.1.1.71
   Ethanol + NAD+ ⇌ Acetaldehyde + H+ + NADH  (cytoplasm)
   Genes: yiaY [WP_004244521.1] or yiaY [PMI_RS03235] or PMI_RS13905 [WP_012368518.1] or PMI_RS13390 [WP_012368485.1] or adhE [PMI_RS07195] or PMI_RS13905 [WP_012368518.1] or PMI_RS13390 [WP_012368485.1] or yiaY [PMI_RS03235] or yiaY [WP_004244521.1] or adhE [PMI_RS07195]

20. Aldehyde Dehydrogenase (Acetaldehyde, NAD), EC 1.2.1.3, 1.2.1.5
   Acetaldehyde + H2O + NAD+ → Acetate + 2 H+ + NADH  (cytoplasm)
   Genes: PMI_RS10410 [WP_004244174.1] or gapA [WP_004243268.1] or PMI_RS10410

21. Acetyl Coenzyme A Synthetase, EC 6.2.1.1
   Acetate + ATP + CoA → Acetyl-CoA + AMP + Diphosphate  (cytoplasm)
   Genes: acs [WP_004249862.1] or acs [PMI_RS15025]

22. pyruvate dehydrogenase (dihydrolipoamide) reversible, EC 2.3.1.12
   S-Acetyldihydrolipoamide + CoA ⇌ Acetyl-CoA + dihydrolipoamide  (cytoplasm)
   Genes: aceF [PMI_RS10080]

23. pyruvate dehydrogenase (dihydrolipoamide dehydrogenase), EC 1.8.1.4
   dihydrolipoamide + NAD+ → H+ + lipoamide + NADH  (cytoplasm)
   Genes: lpdA [PMI_RS10075] or PMI_RS02165 [WP_012367588.1]

24. Thiamin diphosphate carboxylase
   Acetaldehyde + Thiamine diphosphate ⇌ Hydroxy ethyl Thiamin diphosphate  (cytoplasm)
   Genes: PMI_RS04150 or PMI_RS01075 or PMI_RS01075 or PMI_RS04150

25. aldehyde dehydrogenase D glyceraldehyde NAD
   D-Glyceraldehyde + H2O + NAD+ → D-glycerate + 2 H+ + NADH  (cytoplasm)
   Genes: PMI_RS10410 or PMI_RS10410 [WP_004244174.1] or gapA [WP_004243268.1]

26. 6-phospho-beta-glucosidase, EC 3.2.1.86
   6-Phospho-beta-D-glucosyl-(1,4)-D-glucose + H2O → D-Glucose 6-phosphate + D-glucose  (cytoplasm)
   Genes: PMI_RS14595 [WP_012368563.1] or PMI_RS14595 [WP_012368563.1]

27. Glucose-1-phosphatase, EC 3.1.3.10
   D-Glucose 1-phosphate + H2O ⇌ D-glucose + phosphate  (cytoplasm)
   Genes: yihX [WP_004246809.1]

28. aldose 1-epimerase (glucose), reversible, EC 5.1.3.3
   beta D-glucose ⇌ D-glucose  (cytoplasm)
   Genes: galM [PMI_RS09600]

29. Hexokinase (D-Glucose:ATP), EC 2.7.1.1, 2.7.1.2
   ATP + D-glucose → ADP + D-Glucose 6-phosphate + H+  (cytoplasm)

30. Enolase, EC 4.2.1.11
   D-Glycerate 2-phosphate ⇌ H2O + Phosphoenolpyruvate  (cytoplasm)
   Genes: 529507.6.213_3.peg

31. Pyruvate Kinase, EC 2.7.1.40
   ADP + H+ + Phosphoenolpyruvate → ATP + Pyruvate  (cytoplasm)
   Genes: 529507.6.1110_36.peg or 529507.6.1354_36.peg or 529507.6.2358_36.peg

32. phosphoenolpyruvate synthase, EC 2.7.9.2
   ATP + H2O + Pyruvate → AMP + 2 H+ + Phosphoenolpyruvate + phosphate  (cytoplasm)
   Genes: ppsA [PMI_RS06875] or ppsA [WP_004243172.1]

33. fructose-1-phosphate kinase, EC 2.7.1.56
   ATP + D-Fructose 1-phosphate → ADP + D-Fructose 1,6-bisphosphate + H+  (cytoplasm)
   Genes: ((fruK [PMI_RS10630] or fruK [WP_004244246.1]) and unknown gene) or galK [WP_012368170.1] or galK [PMI_RS09605]

34. 3-Phospho-D-erythronate hydro-lyase
   3-Phospho-D-erythronate ⇌ H2O + Phosphoenol-4-deoxy-3-tetrulosonate  (cytoplasm)
   Genes: menC [PMI_RS08550] or menC [WP_004243667.1]

35. Phosphofructokinase, EC 2.7.1.11
   ATP + D-Tagatose 6-phosphate → ADP + H+ + D-Tagatose 1,6-biphosphate  (cytoplasm)
   Genes: ((fruK [WP_004244246.1] or fruK [PMI_RS10630]) and unknown gene) or pfkA [PMI_RS15840] or galK [WP_012368170.1] or galK [PMI_RS09605]

Subsystem: Glycolysis/gluconeogenesis